Cardiolipin Biosynthesis CL(16:0/i-17:0/18:0/a-25:0) (SMP0208747)

Organism: Homo sapiens
Category: Metabolic

Description:
Cardiolipin (CL) is an important component of the inner mitochondrial membrane where it constitutes about 20% of the total lipid composition. It is essential for the optimal function of numerous enzymes that are involved in mitochondrial energy metabolism (Wikipedia). Cardiolipin biosynthesis occurs mainly in the mitochondria, but there also exists an alternative synthesis route for CDP-diacylglycerol that takes place in the endoplasmic reticulum. This second route may supplement this pathway. All membrane-localized enzymes are coloured dark green in the image. First, dihydroxyacetone phosphate (or glycerone phosphate) from glycolysis is used by the cytosolic enzyme glycerol-3-phosphate dehydrogenase [NAD(+)] to synthesize sn-glycerol 3-phosphate. Second, the mitochondrial outer membrane enzyme glycerol-3-phosphate acyltransferase esterifies an acyl-group to the sn-1 position of sn-glycerol 3-phosphate to form 1-acyl-sn-glycerol 3-phosphate (lysophosphatidic acid or LPA). Third, the enzyme 1-acyl-sn-glycerol-3-phosphate acyltransferase converts LPA into phosphatidic acid (PA or 1,2-diacyl-sn-glycerol 3-phosphate) by esterifying an acyl-group to the sn-2 position of the glycerol backbone. PA is then transferred to the inner mitochondrial membrane to continue cardiolipin synthesis. Fourth, magnesium-dependent phosphatidate cytidylyltransferase catalyzes the conversion of PA into CDP-diacylglycerol. Fifth, CDP-diacylglycerol--glycerol-3-phosphate 3-phosphatidyltransferase synthesizes phosphatidylglycerophosphate (PGP). Sixth, phosphatidylglycerophosphatase and protein-tyrosine phosphatase dephosphorylates PGP to form phosphatidylglycerol (PG). Last, cardiolipin synthase catalyzes the synthesis of cardiolipin by transferring a phosphatidyl group from a second CDP-diacylglycerol to PG. It requires a divalent metal cation cofactor.

References:
PMID 16678169, PMID 21173190, PMID 22409430, PMID 18238778, PMID 16460752, PMID 24549054, PMID 7772607, PMID 14702039, PMID 17974005